A KEGG organism pathway
Organism: Klebsiella sp. LTGPAF-6F (Prokaryotes > Bacteria > Enterobacteria > Klebsiella)
Derived from the reference map by orthology, which does not show that the pathway is active here.

[Genes]
* BJF97_25210: outer membrane channel protein TolC [K12340]
* BJF97_05585: type II secretion system protein GspD [K02453]
* BJF97_05605: pullulanase [K02465]
* BJF97_05590: type II secretion system protein GspC [K02452]
* BJF97_05575: type II secretion system protein GspF [K02455]
* BJF97_05570: type II secretion system protein GspG [K02456]
* BJF97_05565: type II secretion system protein GspH [K02457]
* BJF97_05560: type II secretion system protein GspI [K02458]
* BJF97_05555: type II secretion system protein GspJ [K02459]
* BJF97_05550: pullulanase [K02460]
* BJF97_05545: type II secretion system protein GspL [K02461]
* BJF97_05540: general secretion pathway protein GspM [K02462]
* BJF97_05580: type II secretion system protein GspE [K02454; EC 7.4.2.8]
* BJF97_05530: prepilin peptidase [K02464; EC 3.4.23.43, 2.1.1.-]
* BJF97_06840: protein-export membrane protein SecD [K03072]
* BJF97_06845: protein-export membrane protein SecF [K03074]
* BJF97_01245: preprotein translocase subunit SecE [K03073]
* BJF97_25865: preprotein translocase subunit SecG [K03075]
* BJF97_26465: preprotein translocase subunit SecY [K03076]
* BJF97_06835: preprotein translocase subunit YajC [K03210]
* BJF97_28750: membrane protein insertase YidC [K03217]
* BJF97_05240: preprotein translocase subunit SecA [K03070; EC 7.4.2.8]
* BJF97_05235: SecA regulator SecM [K13301]
* BJF97_27090: signal recognition particle-docking protein FtsY [K03110]
* BJF97_27980: protein-export chaperone SecB [K03071]
* BJF97_21920: signal recognition particle protein [K03106; EC 3.6.5.4]
* BJF97_01110: preprotein translocase subunit TatA [K03116]
* BJF97_01115: twin arginine-targeting protein translocase TatB [K03117]
* BJF97_01120: twin arginine-targeting protein translocase TatC [K03118]
* tatE (BJF97_08510): Sec-independent protein translocase TatE [K03425]
* BJF97_18485: transglycosylase [K03194]
* BJF97_18890: transglycosylase [K03194]
* BJF97_18490: conjugal transfer protein [K03197]
* BJF97_18895: conjugal transfer protein [K03197]
* BJF97_18500: type IV secretion system protein VirB5 [K03200]
* BJF97_18905: type IV secretion system protein VirB5 [K03200]
* BJF97_18520: P-type conjugative transfer protein VirB9 [K03204]
* BJF97_18925: P-type conjugative transfer protein VirB9 [K03204]
* BJF97_30695: conjugal transfer protein TraO [K03204]
* BJF97_18510: conjugal transfer protein TrbL [K03201]
* BJF97_18915: conjugal transfer protein TrbL [K03201]
* BJF97_18515: hypothetical protein [K03203]
* BJF97_18920: hypothetical protein [K03203]
* BJF97_18525: hypothetical protein [K03195]
* BJF97_18930: hypothetical protein [K03195]
* BJF97_30690: conjugal transfer protein TraF [K03195]
* BJF97_18495: ATPase [K03199; EC 7.4.2.8]
* BJF97_18900: ATPase [K03199; EC 7.4.2.8]
* BJF97_18530: P-type DNA transfer ATPase VirB11 [K03196; EC 7.4.2.8]
* BJF97_18935: P-type DNA transfer ATPase VirB11 [K03196; EC 7.4.2.8]
* BJF97_30685: conjugal transfer protein TraG [K03196; EC 7.4.2.8]
* BJF97_13105: type IV secretion protein Rhs [K11904]
* BJF97_16660: type IV secretion protein Rhs [K11904]
* BJF97_20185: type IV secretion protein Rhs [K11904]
* BJF97_13095: Hcp family T6SS protein CtsH1 [K11903]
* BJF97_16670: Hcp family T6SS protein CtsH1 [K11903]
* BJF97_20205: Hcp family T6SS protein CtsH1 [K11903]
* BJF97_13145: type VI secretion system-associated lipoprotein [K11906]
* BJF97_16555: type VI secretion system-associated lipoprotein [K11906]
* BJF97_20130: type VI secretion system-associated lipoprotein [K11906]
* BJF97_13125: type VI secretion protein VasK [K11891]
* BJF97_16580: type VI secretion protein VasK [K11891]
* BJF97_20160: type VI secretion protein VasK [K11891]
* BJF97_13085: hypothetical protein [K11892]
* BJF97_16680: hypothetical protein [K11892]
* BJF97_20215: type VI secretion system protein ImpK [K11892]
* BJF97_13100: ClpV1 family T6SS ATPase [K11907]

This pathway is Bacterial secretion system - Klebsiella sp. LTGPAF-6F.
KEGG pathway kll03070
Class: Environmental Information Processing > Membrane transport
